One subsystem of E. coli iAF1260 (cslavenc/allofbiologyateth), a genome-scale metabolic model of Escherichia coli str. K-12 substr. MG1655: 22 reactions and 32 genes.

- D-Glycerate 2-phosphate ⇌ H2O + Phosphoenolpyruvate in the cytosol. enolase (EC 4.2.1.11), encoded by eno.
- ADP + H+ + Phosphoenolpyruvate → ATP + Pyruvate in the cytosol. pyruvate kinase (EC 2.7.1.40), encoded by (pykA) or (pykF).
- CoA + NAD+ + Pyruvate → Acetyl-CoA + CO2 + NADH in the cytosol. pyruvate dehydrogenase (EC 1.2.1, 1.2.1.51, 1.2.4.1), encoded by (aceE) and (lpd) and (aceF).
- ATP + H2O + Pyruvate → AMP + 2 H+ + Phosphoenolpyruvate + Phosphate in the cytosol. phosphoenolpyruvate synthase (EC 2.7.9.2), encoded by ppsA.
- D-Glucose 1-phosphate + H2O → D-Glucose + Phosphate in the periplasm. Glucose-1-phosphatase (EC 3.1.3.10), encoded by agp.
- D-Glycerate 2-phosphate ⇌ 3-Phospho-D-glycerate in the cytosol. phosphoglycerate mutase (EC 5.4.2.1), encoded by (ytjC) or (gpmM) or (gpmA).
- 3-Phospho-D-glycerate + ATP ⇌ 3-Phospho-D-glyceroyl phosphate + ADP in the cytosol. phosphoglycerate kinase (EC 2.7.2.3), encoded by pgk.
- Glyceraldehyde 3-phosphate + NAD+ + Phosphate ⇌ 3-Phospho-D-glyceroyl phosphate + H+ + NADH in the cytosol. glyceraldehyde-3-phosphate dehydrogenase (EC 1.2.1.12), encoded by gapA.
- D-Fructose 6-phosphate ⇌ Dihydroxyacetone + Glyceraldehyde 3-phosphate in the cytosol. fructose 6-phosphate aldolase (EC 4.1.2), encoded by (fsaA) or (fsaB).
- D-Fructose 1,6-bisphosphate ⇌ Dihydroxyacetone phosphate + Glyceraldehyde 3-phosphate in the cytosol. fructose-bisphosphate aldolase (EC 4.1.2.13), encoded by (ydjI) or (fbaB) or (fbaA).
- Dihydroxyacetone phosphate ⇌ Glyceraldehyde 3-phosphate in the cytosol. triose-phosphate isomerase (EC 5.3.1.1), encoded by tpiA.
- D-Fructose 1,6-bisphosphate + H2O → D-Fructose 6-phosphate + Phosphate in the cytosol. fructose-bisphosphatase (EC 3.1.3.11), encoded by (glpX) or (fbp).
- ATP + D-Fructose 6-phosphate → ADP + D-Fructose 1,6-bisphosphate + H+ in the cytosol. phosphofructokinase (EC 2.7.1.11), encoded by (pfkA) or (pfkB).
- D-Glucose 6-phosphate ⇌ D-Fructose 6-phosphate in the cytosol. glucose-6-phosphate isomerase (EC 5.3.1.9), encoded by pgi.
- D-Glucose 6-phosphate + H2O → D-Glucose + Phosphate in the cytosol. glucose-6-phosphate phosphatase (EC 3.1.3.9), encoded by ybiV.
- ATP + D-Glucose → ADP + D-Glucose 6-phosphate + H+ in the cytosol. hexokinase (D-glucose:ATP) (EC 2.7.1.1), encoded by glk.
- Glycogen → branching glycogen in the cytosol. _1,4-alpha-glucan branching enzyme (glycogen -> bglycogen) (EC 2.4.1.18), encoded by glgB.
- branching glycogen + Phosphate → D-Glucose 1-phosphate in the cytosol. glycogen phosphorylase (EC 2.4.1.1), encoded by (glgP) or (malP).
- ATP + D-Glucose 1-phosphate + H+ → ADPglucose + Diphosphate in the cytosol. glucose-1-phosphate adenylyltransferase (EC 2.7.7.27), encoded by glgC.
- ADPglucose → ADP + Glycogen + H+ in the cytosol. glycogen synthase (ADPGlc) (EC 2.4.1.21), encoded by glgA.
- Glycogen + Phosphate → D-Glucose 1-phosphate in the cytosol. glycogen phosphorylase (EC 2.4.1.1), encoded by (glgP) or (malP).
- branching glycogen → Glycogen in the cytosol. glycogen debranching enzyme (bglycogen -> glycogen) (EC 2.4.1.18), encoded by glgX.

Subsystem: Glycolysis/Gluconeogenesis